One subsystem of Brevundimonas-naejangsanensis (paromita98/RECONSTRUCTION-OF-GENOME-SCALE-METABOLIC-MODEL), a genome-scale metabolic model of Brevundimonas naejangsanensis: 5 reactions.

1. alpha-D-Glucose 1-phosphate 1,6-phosphomutase, EC 5.4.2.2, 2.7.5.1
   Glucose-1-phosphate <-> D-glucose-6-phosphate  (cytosol)
   KEGG R08639; MetaNetX MNXR102548

2. D-Ribose 1,5-phosphomutase, EC 5.4.2.2, 2.7.5.1
   Ribose 1-phosphate <-> ribose-5-phosphate  (cytosol)
   MetaNetX MNXR106810

3. alpha-D-Hexose 1-phosphate 1,6-phosphomutase, EC 5.4.2.2, 2.7.5.1
   alpha-D-Hexose 1-phosphate <-> alpha-D-Hexose 6-phosphate  (cytosol)
   KEGG R03319; MetaNetX MNXR108091

4. alpha-D-glucose 1,6-phosphomutase, EC 5.4.2.2, 2.7.5.1
   Glucose-1-phosphate <-> beta-D-Glucose 6-phosphate  (cytosol)

5. D-Ribose 1,5-phosphomutase, EC 5.4.2.2, 2.7.5.1
   Ribose 1-phosphate <-> alpha-D-Ribose 5-phosphate  (cytosol)

Subsystem: dTDP-L-rhamnose biosynthesis